De Novo Triacylglycerol Biosynthesis TG(22:0/20:4(5Z,8Z,11Z,14Z)/20:1(11Z)) (SMP0019858, PW020733)

Organism: Homo sapiens
Category: Metabolite Pathway / Metabolic

Summary
A triglyceride (TG, triacylglycerol, TAG, or triacylglyceride) is an ester derived from glycerol and three fatty acids. Triglycerides are the main constituents of body fat in humans and other animals, as well as vegetable fat. They are also present in the blood to enable the bidirectional transference of adipose fat and blood glucose from the liver, and are a major component of human skin oils. (Wikipedia) De novo biosynthesis of triglycerides is also known as the phosphatidic acid pathway, and it is mainly associated with the liver and adipose tissue. All membrane-localized enzymes are coloured dark green in the image. First, dihydroxyacetone phosphate (or glycerone phosphate) from glycolysis is used by the cytosolic enzyme glycerol-3-phosphate dehydrogenase [NAD(+)] to synthesize sn-glycerol 3-phosphate. Second, the mitochondrial outer membrane enzyme glycerol-3-phosphate acyltransferase esterifies an acyl-group to the sn-1 position of sn-glycerol 3-phosphate to form 1-acyl-sn-glycerol 3-phosphate (lysophosphatidic acid or LPA). The next three steps are localized to the endoplasmic reticulum membrane. The enzyme 1-acyl-sn-glycerol-3-phosphate acyltransferase converts LPA into phosphatidic acid (1,2-diacyl-sn-glycerol 3-phosphate) by esterifying an acyl-group to the sn-2 position of the glycerol backbone. Next, magnesium-dependent phosphatidate phosphatase catalyzes the conversion of phosphatidic acid into diacylglycerol. Last, the enzyme diacylglycerol O-acyltransferase synthesizes triacylglycerol from diacylglycerol and a fatty acyl-CoA.

Proteins
Glycerol-3-phosphate acyltransferase 1, mitochondrial (GPAM, Q9HCL2); Glycerol-3-phosphate dehydrogenase [NAD(+)], cytoplasmic (GPD1, P21695); 1-acyl-sn-glycerol-3-phosphate acyltransferase alpha (AGPAT1, Q99943); Diacylglycerol O-acyltransferase 1 (DGAT1, O75907); Phosphatidate phosphatase LPIN1 (LPIN1, Q14693)

Metabolites
Arachidonyl-CoA; Coenzyme A; DG(22:0/20:4(5Z,8Z,11Z,14Z)/0:0); Dihydroxyacetone phosphate; Docosanoyl-CoA; Glycerol 3-phosphate; Gondoyl-CoA; Hydrogen Ion; LPA(22:0/0:0); NAD; NADH; PA(22:0/20:4(5Z,8Z,11Z,14Z)); Phosphate; TG(22:0/20:4(5Z,8Z,11Z,14Z)/20:1(11Z)); Water

Reactions and transport
1. NADH + Dihydroxyacetone phosphate + Hydrogen Ion => NAD + Glycerol 3-phosphate; catalyst: Glycerol-3-phosphate dehydrogenase [NAD(+)], cytoplasmic (GPD1)
2. Docosanoyl-CoA + Glycerol 3-phosphate => Coenzyme A + LPA(22:0/0:0); catalyst: Glycerol-3-phosphate acyltransferase 1, mitochondrial (GPAM)
3. Arachidonyl-CoA + LPA(22:0/0:0) => Coenzyme A + PA(22:0/20:4(5Z,8Z,11Z,14Z)); catalyst: 1-acyl-sn-glycerol-3-phosphate acyltransferase alpha (AGPAT1)
4. Water + PA(22:0/20:4(5Z,8Z,11Z,14Z)) => DG(22:0/20:4(5Z,8Z,11Z,14Z)/0:0) + Phosphate; catalyst: Phosphatidate phosphatase LPIN1 (LPIN1)
5. Gondoyl-CoA + DG(22:0/20:4(5Z,8Z,11Z,14Z)/0:0) => Coenzyme A + TG(22:0/20:4(5Z,8Z,11Z,14Z)/20:1(11Z)); catalyst: Diacylglycerol O-acyltransferase 1 (DGAT1)

Linked pathways
Glycolysis via Dihydroxyacetone phosphate

References
PMID 18238778, PMID 21873652, PMID 16214399, PMID 8944226, PMID 24549054, PMID 7772607, PMID 14702039, PMID 17974005